AGORA2 Bacillus thuringiensis serovar thuringiensis str T01001: Inositol phosphate metabolism
Organism: Bacillus thuringiensis serovar thuringiensis str T01001
3 reactions and 1 gene.

1. Myo-Inositol 1-Phosphatase (MI1PP), EC 3.1.3.25
   H2O + 1D-myo-inositol 1-phosphate(2-) → myo-inositol + phosphate  (cytosol)
   Genes: g.2101.peg.5097

2. Myo-Inositol 3-Phosphatase (MI3PP), EC 3.1.3.25
   H2O + 1D-myo-inositol 3-phosphate(2-) → myo-inositol + phosphate  (cytosol)
   Genes: g.2101.peg.5097

3. Myo-Inositol 4-Phosphatase (MI4PP), EC 3.1.3.25
   H2O + 1D-myo-inositol 4-phosphate(2-) → myo-inositol + phosphate  (cytosol)
   Genes: g.2101.peg.5097